One subsystem of AGORA2 Acinetobacter baumannii ABNIH25, a genome-scale metabolic model of Acinetobacter baumannii ABNIH25, version 2.01: 25 reactions and 36 genes.

1. alcohol dehydrogenase (ethanol), EC 1.1.1.1, 1.1.1.71
   Ethanol + NAD+ ⇌ Acetaldehyde + H+ + NADH  (cytosol)
   Genes: ABNIH25_RS22580 or ABNIH25_RS29180 or ABNIH25_RS22340 or ABNIH25_RS24220 or ABNIH25_RS20820 or ABNIH25_RS37175
   Rhea 25293; KEGG R00754; MetaNetX MNXR95725

2. Aldehyde Dehydrogenase (Acetaldehyde, NAD), EC 1.2.1.3, 1.2.1.5
   Acetaldehyde + H2O + NAD+ → Acetate + 2 H+ + NADH  (cytosol)
   Genes: ABNIH25_RS36890 or ABNIH25_RS34705 or ABNIH25_RS25925 or ABNIH25_RS37120 or ABNIH25_RS22595 or ABNIH25_RS21110 or ABNIH25_RS31425
   Rhea 25297; KEGG R00710; MetaNetX MNXR95749

3. Acetyl Coenzyme A Synthetase, EC 6.2.1.1
   Acetate + ATP + CoA → Acetyl-CoA + AMP + Diphosphate  (cytosol)
   Genes: ABNIH25_RS30420
   Rhea 23179; KEGG R00235; MetaNetX MNXR95413

4. pyruvate dehydrogenase (dihydrolipoamide) reversible, EC 2.3.1.12
   S-Acetyldihydrolipoamide + CoA ⇌ Acetyl-CoA + dihydrolipoamide  (cytosol)
   Genes: ABNIH25_RS30330 or ABNIH25_RS20170
   MetaNetX MNXR55828

5. pyruvate dehydrogenase (dihydrolipoamide dehydrogenase), EC 1.8.1.4
   dihydrolipoamide + NAD+ → H+ + lipoamide + NADH  (cytosol)
   Genes: ABNIH25_RS28175 or ABNIH25_RS29265 or ABNIH25_RS20175
   MetaNetX MNXR55548

6. Thiamin diphosphate carboxylase
   Acetaldehyde + Thiamine diphosphate ⇌ Hydroxy ethyl Thiamin diphosphate  (cytosol)
   Genes: ABNIH25_RS36900
   MetaNetX MNXR73687

7. aldehyde dehydrogenase D glyceraldehyde NAD
   D-Glyceraldehyde + H2O + NAD+ → D-glycerate + 2 H+ + NADH  (cytosol)
   Genes: ABNIH25_RS21110 or ABNIH25_RS37120 or ABNIH25_RS22595 or ABNIH25_RS31425 or ABNIH25_RS36890 or ABNIH25_RS34705 or ABNIH25_RS25925

8. Enolase, EC 4.2.1.11
   D-Glycerate 2-phosphate ⇌ H2O + Phosphoenolpyruvate  (cytosol)
   Genes: 1224165.3.315_3.peg
   Rhea 10167; KEGG R00658; MetaNetX MNXR97932

9. Pyruvate Kinase, EC 2.7.1.40
   ADP + H+ + Phosphoenolpyruvate → ATP + Pyruvate  (cytosol)
   Rhea 18160; KEGG R00200; MetaNetX MNXR103371

10. L-Lactate Dehydrogenase, EC 1.1.1.27
   L-lactate + NAD+ ⇌ H+ + NADH + Pyruvate  (cytosol)
   Genes: ABNIH25_RS29900
   Rhea 23447; KEGG R00703; MetaNetX MNXR101040

11. phosphoenolpyruvate synthase, EC 2.7.9.2
   ATP + H2O + Pyruvate → AMP + 2 H+ + Phosphoenolpyruvate + phosphate  (cytosol)
   Genes: ABNIH25_RS22900
   MetaNetX MNXR4414

12. fructose-1-phosphate kinase, EC 2.7.1.56
   ATP + D-Fructose 1-phosphate → ADP + D-Fructose 1,6-bisphosphate + H+  (cytosol)
   Genes: ABNIH25_RS21700 and unknown gene
   MetaNetX MNXR2301

13. Fructose-Bisphosphate Aldolase, EC 4.1.2.13
   D-Fructose 1,6-bisphosphate ⇌ Dihydroxyacetone phosphate + Glyceraldehyde 3-phosphate  (cytosol)
   Genes: 1224165.3.2842_5.peg
   Rhea 14732; KEGG R01068; MetaNetX MNXR99459

14. Triose-Phosphate Isomerase, EC 5.3.1.1
   Dihydroxyacetone phosphate ⇌ Glyceraldehyde 3-phosphate  (cytosol)
   Genes: 1224165.3.2507_45.peg
   KEGG R01015; MetaNetX MNXR104918

15. Glyceraldehyde-3-Phosphate Dehydrogenase, EC 1.2.1.12, 1.2.1.59
   Glyceraldehyde 3-phosphate + NAD+ + phosphate ⇌ 3-Phospho-D-glyceroyl phosphate + H+ + NADH  (cytosol)
   Genes: 1224165.3.2350_13.peg or 1224165.3.3275_11.peg
   Rhea 10303; KEGG R01061; MetaNetX MNXR100040

16. D-Glyceraldehyde-3-phosphate:NADP+ oxidoreductase(phosphorylating), EC 1.2.1.13, 1.2.1.59
   Glyceraldehyde 3-phosphate + NADP+ + phosphate ⇌ 3-Phospho-D-glyceroyl phosphate + H+ + NADPH  (cytosol)
   Genes: 1224165.3.2350_13.peg or 1224165.3.3467_15.peg
   MetaNetX MNXR50925

17. Phosphoglycerate Kinase, EC 2.7.2.3
   3-Phospho-D-glycerate + ATP ⇌ 3-Phospho-D-glyceroyl phosphate + ADP  (cytosol)
   Genes: 1224165.3.2844_30.peg
   Rhea 14804; KEGG R01512; MetaNetX MNXR102538

18. Fructose-Bisphosphatase, EC 3.1.3.11
   D-Fructose 1,6-bisphosphate + H2O → D-Fructose 6-phosphate + phosphate  (cytosol)
   Genes: 1224165.3.3406_8.peg
   MetaNetX MNXR99465

19. beta-D-Glucose 6-phosphate ketol-isomerase, EC 5.3.1.9
   beta-D-glucose 6-phosphate ⇌ D-Fructose 6-phosphate  (cytosol)
   Genes: ABNIH25_RS29930
   MetaNetX MNXR82946

20. Glucose-6-Phosphate Isomerase, EC 5.3.1.9
   D-Glucose 6-phosphate ⇌ D-Fructose 6-phosphate  (cytosol)
   Genes: 1224165.3.2067_27.peg
   MetaNetX MNXR102535

21. Phosphoenolpyruvate Carboxykinase (GTP), EC 4.1.1.32
   GTP + Oxaloacetate → CO2 + GDP + Phosphoenolpyruvate  (cytosol)
   Genes: 1224165.3.3329_21.peg
   MetaNetX MNXR69652

22. Phosphofructokinase, EC 2.7.1.11
   ATP + D-Tagatose 6-phosphate → ADP + H+ + D-Tagatose 1,6-biphosphate  (cytosol)
   Genes: ABNIH25_RS21700 and unknown gene
   MetaNetX MNXR4173

23. Phosphoglycerate Mutase, EC 5.4.2.1, 5.4.2.11, 5.4.2.12
   D-Glycerate 2-phosphate ⇌ 3-Phospho-D-glycerate  (cytosol)
   Genes: 1224165.3.2597_34.peg
   Rhea 15904; KEGG R01518; MetaNetX MNXR102547

24. Phosphoglucomutase, EC 5.4.2.2, 5.4.2.5, 5.4.2.8
   D-Glucose 1-phosphate ⇌ D-Glucose 6-phosphate  (cytosol)
   Genes: ABNIH25_RS26865
   KEGG R08639; MetaNetX MNXR102548

25. alpha-D-Glucose 6-phosphate ketol-isomerase, EC 5.3.1.9
   D-Glucose 6-phosphate ⇌ beta-D-glucose 6-phosphate  (cytosol)
   Genes: ABNIH25_RS29930
   MetaNetX MNXR69084

Genes: ABNIH25_RS30420, ABNIH25_RS22580, ABNIH25_RS29180, ABNIH25_RS22340, ABNIH25_RS24220, ABNIH25_RS20820, ABNIH25_RS37175, ABNIH25_RS36890, ABNIH25_RS34705, ABNIH25_RS25925, ABNIH25_RS37120, ABNIH25_RS22595, ABNIH25_RS21110, ABNIH25_RS31425, 1224165.3.315_3.peg, 1224165.3.2842_5.peg, 1224165.3.3406_8.peg, ABNIH25_RS21700, ABNIH25_RS29930, 1224165.3.2350_13.peg, 1224165.3.3275_11.peg, 1224165.3.3467_15.peg, ABNIH25_RS29900, ABNIH25_RS30330, ABNIH25_RS20170, ABNIH25_RS28175, ABNIH25_RS29265, ABNIH25_RS20175, 1224165.3.3329_21.peg, 1224165.3.2067_27.peg, 1224165.3.2844_30.peg, 1224165.3.2597_34.peg, ABNIH25_RS26865, ABNIH25_RS22900, ABNIH25_RS36900, 1224165.3.2507_45.peg

Subsystem: Glycolysis/gluconeogenesis